Pathway: Nitrogen cycle - Aliarcobacter butzleri 7h1h
KEGG pathway abl01310
Organism: Aliarcobacter butzleri 7h1h (Prokaryotes > Bacteria > Campylobacterota > Aliarcobacter)
The steps and any description are KEGG's general ones. This genome's genes are matched to them by orthology.
Class: Pathway map

[Dissimilatory nitrate reduction, nitrate => ammonia (module M00530, complete in this genome)]
1) Nitrate => Nitrite. Nitrite + Acceptor + H2O <=> Nitrate + Reduced acceptor (R00798, EC 1.7.99.-). Catalysed by nitrate reductase (cytochrome): napA (A7H1H_0359); nitrate reductase (cytochrome), electron transfer subunit: napB (A7H1H_0356). Alternatively: 2 Ferrocytochrome + Nitrate <=> 2 Ferricytochrome + Nitrite + H2O (R03071, EC 1.9.6.1). Catalysed by nitrate reductase (cytochrome): napA.
2) Nitrite => Ammonia. Ammonia + 2 H2O + 6 Ferricytochrome c <=> Nitrite + 6 Ferrocytochrome c + 6 H+ (R05712, EC 1.7.2.2). Catalysed by nitrite reductase (cytochrome c-552): nrfA (A7H1H_0348); cytochrome c nitrite reductase small subunit: nrfH (A7H1H_0349).

[Further reactions]
- Nitric oxide => Nitrous oxide. 2 Nitric oxide + 2 Ferrocytochrome c + 2 H+ <=> Nitrous oxide + 2 Ferricytochrome c + H2O (R00294, EC 1.7.2.5). Catalysed by nitric oxide reductase subunit B: norB (A7H1H_1353).

[Modules complete in this genome]
- Dissimilatory nitrate reduction, nitrate => ammonia (M00530)
